A KEGG organism pathway
Organism: Luteibacter rhizovicinus DSM 16549 (Prokaryotes > Bacteria > other Gammaproteobacteria > Luteibacter) (part 3 of 8)
The steps and any description are KEGG's general ones. This genome's genes are matched to them by orthology.

## Reaction sequence 19
(6) Shikimate 3-phosphate <=> 5-O-(1-Carboxyvinyl)-3-phosphoshikimate. Phosphoenolpyruvate + Shikimate 3-phosphate <=> Orthophosphate + 5-O-(1-Carboxyvinyl)-3-phosphoshikimate (R03460, EC 2.5.1.19). Catalysed by 3-phosphoshikimate 1-carboxyvinyltransferase: BJI69_14095.
(7) 5-O-(1-Carboxyvinyl)-3-phosphoshikimate <=> Chorismate. 5-O-(1-Carboxyvinyl)-3-phosphoshikimate <=> Chorismate + Orthophosphate (R01714, EC 4.2.3.5). Catalysed by chorismate synthase: BJI69_15410.

## Reaction sequence 20
(1) D-Fructose 6-phosphate <=> D-Glucosamine 6-phosphate. L-Glutamine + D-Fructose 6-phosphate <=> L-Glutamate + D-Glucosamine 6-phosphate (R00768, EC 2.6.1.16). Catalysed by glutamine---fructose-6-phosphate transaminase (isomerizing): BJI69_07795, BJI69_11290.
(2) D-Glucosamine 6-phosphate <=> alpha-D-Glucosamine 1-phosphate. alpha-D-Glucosamine 1-phosphate <=> D-Glucosamine 6-phosphate (R02060, EC 5.4.2.10). Catalysed by phosphoglucosamine mutase: BJI69_20240.
(3) alpha-D-Glucosamine 1-phosphate <=> N-Acetyl-alpha-D-glucosamine 1-phosphate. Acetyl-CoA + alpha-D-Glucosamine 1-phosphate <=> CoA + N-Acetyl-alpha-D-glucosamine 1-phosphate (R05332, EC 2.3.1.157). Catalysed by bifunctional UDP-N-acetylglucosamine pyrophosphorylase / glucosamine-1-phosphate N-acetyltransferase: BJI69_05810.
(4) N-Acetyl-alpha-D-glucosamine 1-phosphate <=> UDP-N-acetyl-alpha-D-glucosamine. UTP + N-Acetyl-alpha-D-glucosamine 1-phosphate <=> Diphosphate + UDP-N-acetyl-alpha-D-glucosamine (R00416, EC 2.7.7.23). Catalysed by bifunctional UDP-N-acetylglucosamine pyrophosphorylase / glucosamine-1-phosphate N-acetyltransferase: BJI69_05810.
(5) UDP-N-acetyl-alpha-D-glucosamine <=> UDP-N-acetyl-3-(1-carboxyvinyl)-D-glucosamine. Phosphoenolpyruvate + UDP-N-acetyl-alpha-D-glucosamine <=> UDP-N-acetyl-3-(1-carboxyvinyl)-D-glucosamine + Orthophosphate (R00660, EC 2.5.1.7). Catalysed by UDP-N-acetylglucosamine 1-carboxyvinyltransferase: BJI69_11650.
(6) UDP-N-acetyl-3-(1-carboxyvinyl)-D-glucosamine <=> UDP-N-acetylmuramate. UDP-N-acetylmuramate + NAD+ <=> UDP-N-acetyl-3-(1-carboxyvinyl)-D-glucosamine + NADH + H+ (R03191, EC 1.3.1.98). Catalysed by UDP-N-acetylmuramate dehydrogenase: BJI69_01280. Alternatively: UDP-N-acetylmuramate + NADP+ <=> UDP-N-acetyl-3-(1-carboxyvinyl)-D-glucosamine + NADPH + H+ (R03192, EC 1.3.1.98). Catalysed by UDP-N-acetylmuramate dehydrogenase: BJI69_01280.

## Reaction sequence 21
(1) Chorismate <=> Anthranilate. Chorismate + Ammonia <=> Anthranilate + Pyruvate + H2O (R00985, EC 4.1.3.27). Catalysed by anthranilate synthase component I: BJI69_10280; anthranilate synthase component II: BJI69_04875. Alternatively: Chorismate + L-Glutamine <=> Anthranilate + Pyruvate + L-Glutamate (R00986, EC 4.1.3.27). Catalysed by anthranilate synthase component I: BJI69_10280; anthranilate synthase component II: BJI69_04875.
(2) Anthranilate <=> N-(5-Phospho-D-ribosyl)anthranilate. N-(5-Phospho-D-ribosyl)anthranilate + Diphosphate <=> Anthranilate + 5-Phospho-alpha-D-ribose 1-diphosphate (R01073, EC 2.4.2.18). Catalysed by anthranilate phosphoribosyltransferase: BJI69_04870.
(3) N-(5-Phospho-D-ribosyl)anthranilate <=> 1-(2-Carboxyphenylamino)-1-deoxy-D-ribulose 5-phosphate (R03509, EC 5.3.1.24). Catalysed by phosphoribosylanthranilate isomerase: BJI69_15440.
(4) 1-(2-Carboxyphenylamino)-1-deoxy-D-ribulose 5-phosphate <=> Indoleglycerol phosphate. 1-(2-Carboxyphenylamino)-1-deoxy-D-ribulose 5-phosphate <=> Indoleglycerol phosphate + CO2 + H2O (R03508, EC 4.1.1.48). Catalysed by indole-3-glycerol phosphate synthase: trpC (BJI69_04865).
(5) Indoleglycerol phosphate <=> L-Tryptophan. L-Serine + Indoleglycerol phosphate <=> L-Tryptophan + D-Glyceraldehyde 3-phosphate + H2O (R02722, EC 4.2.1.20). Catalysed by tryptophan synthase alpha chain: BJI69_15450; tryptophan synthase beta chain: BJI69_15445.

## Reaction sequence 22
(1) Acetyl-CoA + Oxaloacetate <=> Citrate. Reaction R00351 (BJI69_04480, BJI69_12305), as in step 1 of reaction sequence 3.
(2) Citrate <=> cis-Aconitate. Reaction R01325 (BJI69_14030), as in step 2 of reaction sequence 3.
(3) cis-Aconitate <=> Isocitrate. Reaction R01900 (BJI69_14030), as in step 2 of reaction sequence 3.
(4) Isocitrate <=> Glyoxylate. Isocitrate <=> Succinate + Glyoxylate (R00479, EC 4.1.3.1). Catalysed by isocitrate/methylisocitrate lyase: BJI69_05690.
(5) Acetyl-CoA + Glyoxylate <=> (S)-Malate. (S)-Malate + CoA <=> Acetyl-CoA + H2O + Glyoxylate (R00472, EC 2.3.3.9). Catalysed by malate synthase: BJI69_05685.
(6) (S)-Malate <=> Oxaloacetate. Reaction R00342 (BJI69_15735), as in step 10 of reaction sequence 3.

## Reaction sequence 23
(1) L-Aspartate <=> 4-Phospho-L-aspartate. Reaction R00480 (BJI69_02835), as in step 1 of reaction sequence 10.
(2) 4-Phospho-L-aspartate <=> L-Aspartate 4-semialdehyde. Reaction R02291 (BJI69_15420), as in step 2 of reaction sequence 10.
(3) L-Aspartate 4-semialdehyde <=> L-Homoserine. L-Homoserine + NAD+ <=> L-Aspartate 4-semialdehyde + NADH + H+ (R01773, EC 1.1.1.3). Catalysed by homoserine dehydrogenase: BJI69_02560, BJI69_08805. Alternatively: L-Homoserine + NADP+ <=> L-Aspartate 4-semialdehyde + NADPH + H+ (R01775, EC 1.1.1.3). Catalysed by homoserine dehydrogenase: BJI69_02560, BJI69_08805.
(4) L-Homoserine <=> O-Phospho-L-homoserine. ATP + L-Homoserine <=> ADP + O-Phospho-L-homoserine (R01771, EC 2.7.1.39). Catalysed by homoserine kinase: BJI69_08800.
(5) O-Phospho-L-homoserine <=> L-Threonine. O-Phospho-L-homoserine + H2O <=> L-Threonine + Orthophosphate (R01466, EC 4.2.3.1). Catalysed by threonine synthase: BJI69_08795.

## Reaction sequence 24
(1) UDP <=> dUDP. Reaction R02018 (BJI69_08985, BJI69_10345, BJI69_08980), as in step 7 of reaction sequence 16.
(2) dUDP <=> dUTP. Reaction R02331 (BJI69_18785), as in step 8 of reaction sequence 16.
(3) dUTP <=> dUMP. dUTP + H2O <=> dUMP + Diphosphate (R02100, EC 3.6.1.23). Catalysed by dUTP diphosphatase: BJI69_08490.
(4) dUMP <=> dTMP. dUMP + 5,10-Methylenetetrahydrofolate <=> Dihydrofolate + dTMP (R02101, EC 2.1.1.45). Catalysed by thymidylate synthase: BJI69_01535.
(5) dTMP <=> dTDP. ATP + dTMP <=> ADP + dTDP (R02094, EC 2.7.4.9). Catalysed by dTMP kinase: BJI69_21420.
(6) dTDP <=> dTTP. ATP + dTDP <=> ADP + dTTP (R02093, EC 2.7.4.6). Catalysed by nucleoside-diphosphate kinase: BJI69_18785.

## Reaction sequence 25 (genes listed for only part of it)
(1) AMP <=> IMP. Reaction R00181. No gene is listed for this step.
(2) IMP <=> Inosine. IMP + H2O <=> Inosine + Orthophosphate (R01126, EC 3.1.3.5). Catalysed by 5'-nucleotidase: BJI69_01315; 5'-nucleotidase: BJI69_04215; 5'/3'-nucleotidase: BJI69_00155.
(3) From the substrate of step 1: AMP <=> Adenosine. AMP + H2O <=> Adenosine + Orthophosphate (R00183, EC 3.1.3.5). Catalysed by 5'-nucleotidase: BJI69_01315; 5'-nucleotidase: BJI69_04215; 5'/3'-nucleotidase: BJI69_00155.
(4) Adenosine <=> Inosine. Adenosine + H2O <=> Inosine + Ammonia (R01560, EC 3.5.4.4). Catalysed by purine-nucleoside/S-methyl-5'-thioadenosine phosphorylase / adenosine deaminase: BJI69_03385.
(5) Inosine <=> Hypoxanthine. Inosine + Orthophosphate <=> Hypoxanthine + alpha-D-Ribose 1-phosphate (R01863, EC 2.4.2.1). Catalysed by purine-nucleoside/S-methyl-5'-thioadenosine phosphorylase / adenosine deaminase: BJI69_03385.
(6) Hypoxanthine <=> Xanthine. Hypoxanthine + NAD+ + H2O <=> Xanthine + NADH + H+ (R01768, EC 1.17.1.4). Catalysed by xanthine dehydrogenase YagR molybdenum-binding subunit: BJI69_02375, BJI69_07050; xanthine dehydrogenase YagS FAD-binding subunit: BJI69_02370, BJI69_07055; xanthine dehydrogenase YagT iron-sulfur-binding subunit: BJI69_02365, BJI69_07060.
(7) Xanthine <=> Urate. Xanthine + NAD+ + H2O <=> Urate + NADH + H+ (R02103, EC 1.17.1.4). Catalysed by xanthine dehydrogenase YagR molybdenum-binding subunit: BJI69_02375, BJI69_07050; xanthine dehydrogenase YagS FAD-binding subunit: BJI69_02370, BJI69_07055; xanthine dehydrogenase YagT iron-sulfur-binding subunit: BJI69_02365, BJI69_07060.

## Reaction sequence 26 (genes listed for only part of it)
(1) Oxaloacetate + Propanoyl-CoA <=> 2-Methylcitrate. 2-Methylcitrate + CoA <=> Propanoyl-CoA + Oxaloacetate + H2O (R00931, EC 2.3.3.5). Catalysed by 2-methylcitrate synthase: BJI69_12305.
(2) 2-Methylcitrate <=> 2-Methyl-trans-aconitate. Reaction R11263. No gene is listed for this step.
(3) 2-Methyl-trans-aconitate <=> (Z)-But-2-ene-1,2,3-tricarboxylate. Reaction R11264. No gene is listed for this step.
- Alternative to steps 2-3: 2-Methylcitrate <=> (Z)-But-2-ene-1,2,3-tricarboxylate. 2-Methylcitrate <=> (Z)-But-2-ene-1,2,3-tricarboxylate + H2O (R04424, EC 4.2.1.79). Catalysed by 2-methylcitrate dehydratase: BJI69_12350.
(4) (Z)-But-2-ene-1,2,3-tricarboxylate <=> (2S,3R)-3-Hydroxybutane-1,2,3-tricarboxylate. Reaction R04425. No gene is listed for this step.
(5) (2S,3R)-3-Hydroxybutane-1,2,3-tricarboxylate <=> Succinate. (2S,3R)-3-Hydroxybutane-1,2,3-tricarboxylate <=> Pyruvate + Succinate (R00409, EC 4.1.3.30). Catalysed by isocitrate/methylisocitrate lyase: BJI69_05690; methylisocitrate lyase: BJI69_12300.
(6) Succinate <=> Fumarate. Reaction R02164 (BJI69_16720, BJI69_16725, BJI69_16710, BJI69_16715), as in step 8 of reaction sequence 3.
(7) Fumarate <=> (S)-Malate. Reaction R01082 (BJI69_20185, aspA), as in step 9 of reaction sequence 3.
(8) (S)-Malate <=> Oxaloacetate. Reaction R00342 (BJI69_15735), as in step 10 of reaction sequence 3.

## Reaction sequence 27
(1) IMP <=> Xanthosine 5'-phosphate. IMP + NAD+ + H2O <=> Xanthosine 5'-phosphate + NADH + H+ (R01130, EC 1.1.1.205). Catalysed by IMP dehydrogenase: BJI69_18735.
(2) Xanthosine 5'-phosphate <=> GMP. ATP + Xanthosine 5'-phosphate + Ammonia <=> AMP + Diphosphate + GMP (R01230, EC 6.3.5.2). Catalysed by GMP synthase (glutamine-hydrolysing): BJI69_08580, BJI69_18730. Alternatively: ATP + Xanthosine 5'-phosphate + L-Glutamine + H2O <=> AMP + Diphosphate + GMP + L-Glutamate (R01231, EC 6.3.5.2). Catalysed by GMP synthase (glutamine-hydrolysing): BJI69_08580, BJI69_18730.
(3) GMP <=> GDP. ATP + GMP <=> ADP + GDP (R00332, EC 2.7.4.8). Catalysed by guanylate kinase: BJI69_09850.
(4) GDP <=> GTP. ATP + GDP <=> ADP + GTP (R00330, EC 2.7.4.6). Catalysed by nucleoside-diphosphate kinase: BJI69_18785.

## Reaction sequence 28
(1) UMP <=> UDP. ATP + UMP <=> ADP + UDP (R00158, EC 2.7.4.22). Catalysed by uridylate kinase: BJI69_02265.
(2) UDP <=> UTP. ATP + UDP <=> ADP + UTP (R00156, EC 2.7.4.6). Catalysed by nucleoside-diphosphate kinase: BJI69_18785.
(3) UTP <=> CTP. ATP + UTP + Ammonia <=> ADP + Orthophosphate + CTP (R00571, EC 6.3.4.2). Catalysed by CTP synthase: BJI69_00205. Alternatively: ATP + UTP + L-Glutamine + H2O <=> ADP + Orthophosphate + CTP + L-Glutamate (R00573, EC 6.3.4.2). Catalysed by CTP synthase: BJI69_00205.
(4) CTP <=> CDP. ATP + CDP <=> ADP + CTP (R00570, EC 2.7.4.6). Catalysed by nucleoside-diphosphate kinase: BJI69_18785.

## Reaction sequence 29
(1) L-Tyrosine <=> 3-(4-Hydroxyphenyl)pyruvate. L-Tyrosine + 2-Oxoglutarate <=> 3-(4-Hydroxyphenyl)pyruvate + L-Glutamate (R00734, EC 2.6.1.1, 2.6.1.57, 2.6.1.9). Catalysed by aspartate aminotransferase: BJI69_15730; histidinol-phosphate aminotransferase: BJI69_13960, BJI69_14090; aromatic-amino-acid transaminase: BJI69_05545.
(2) 3-(4-Hydroxyphenyl)pyruvate <=> Homogentisate. 3-(4-Hydroxyphenyl)pyruvate + Oxygen <=> Homogentisate + CO2 (R02521, EC 1.13.11.27). Catalysed by 4-hydroxyphenylpyruvate dioxygenase: BJI69_11175.
(3) Homogentisate <=> 4-Maleylacetoacetate. Homogentisate + Oxygen <=> 4-Maleylacetoacetate (R02519, EC 1.13.11.5). Catalysed by homogentisate 1,2-dioxygenase: BJI69_11180.
(4) 4-Maleylacetoacetate <=> 4-Fumarylacetoacetate (R03181, EC 5.2.1.2). Catalysed by maleylacetoacetate isomerase: BJI69_11260.
(5) 4-Fumarylacetoacetate <=> Acetoacetate + Fumarate. Acetoacetate + Fumarate <=> 4-Fumarylacetoacetate + H2O (R01364, EC 3.7.1.2). Catalysed by fumarylacetoacetate (FAA) hydrolase: BJI69_11185.

## Reaction sequence 30
(1) L-Histidine <=> Urocanate. L-Histidine <=> Urocanate + Ammonia (R01168, EC 4.3.1.3). Catalysed by histidine ammonia-lyase: BJI69_13935.
(2) Urocanate <=> 4-Imidazolone-5-propanoate. 4-Imidazolone-5-propanoate <=> Urocanate + H2O (R02914, EC 4.2.1.49). Catalysed by urocanate hydratase: BJI69_12935.
(3) 4-Imidazolone-5-propanoate <=> N-Formimino-L-glutamate. 4-Imidazolone-5-propanoate + H2O <=> N-Formimino-L-glutamate (R02288, EC 3.5.2.7). Catalysed by imidazolonepropionase: BJI69_15510.
(4) N-Formimino-L-glutamate <=> N-Formyl-L-glutamate. N-Formimino-L-glutamate + H2O <=> N-Formyl-L-glutamate + Ammonia (R02286, EC 3.5.3.13). Catalysed by formimidoylglutamate deiminase: BJI69_15525.
(5) N-Formyl-L-glutamate <=> L-Glutamate. N-Formyl-L-glutamate + H2O <=> Formate + L-Glutamate (R00525, EC 3.5.1.68). Catalysed by N-formylglutamate deformylase: BJI69_00895.

## Reaction sequence 31
(1) L-Valine <=> 3-Methyl-2-oxobutanoic acid. Reaction R01214 (BJI69_04170, BJI69_08785), as in step 5 of reaction sequence 6.
(2) 3-Methyl-2-oxobutanoic acid <=> 2-Dehydropantoate. 5,10-Methylenetetrahydrofolate + 3-Methyl-2-oxobutanoic acid + H2O <=> Tetrahydrofolate + 2-Dehydropantoate (R01226, EC 2.1.2.11). Catalysed by 3-methyl-2-oxobutanoate hydroxymethyltransferase: BJI69_00235.
(3) 2-Dehydropantoate <=> (R)-Pantoate. (R)-Pantoate + NADP+ <=> 2-Dehydropantoate + NADPH + H+ (R02472, EC 1.1.1.169). Catalysed by 2-dehydropantoate 2-reductase: BJI69_00135.
(4) New starting compound: L-Aspartate <=> beta-Alanine. L-Aspartate <=> beta-Alanine + CO2 (R00489, EC 4.1.1.11). Catalysed by aspartate 1-decarboxylase: BJI69_00225.
(5) (R)-Pantoate + beta-Alanine <=> Pantothenate. ATP + (R)-Pantoate + beta-Alanine <=> AMP + Diphosphate + Pantothenate (R02473, EC 6.3.2.1). Catalysed by pantoate--beta-alanine ligase: BJI69_00230.

## Reaction sequence 32
(1) Pantothenate <=> D-4'-Phosphopantothenate. ATP + Pantothenate <=> ADP + D-4'-Phosphopantothenate (R03018, EC 2.7.1.33). Catalysed by type III pantothenate kinase: BJI69_11105.
(2) D-4'-Phosphopantothenate <=> (R)-4'-Phosphopantothenoyl-L-cysteine. CTP + D-4'-Phosphopantothenate + L-Cysteine <=> CMP + Diphosphate + (R)-4'-Phosphopantothenoyl-L-cysteine (R04231, EC 6.3.2.5). Catalysed by phosphopantothenoylcysteine decarboxylase / phosphopantothenate---cysteine ligase: BJI69_08485.
(3) (R)-4'-Phosphopantothenoyl-L-cysteine <=> Pantetheine 4'-phosphate. (R)-4'-Phosphopantothenoyl-L-cysteine <=> Pantetheine 4'-phosphate + CO2 (R03269, EC 4.1.1.36). Catalysed by phosphopantothenoylcysteine decarboxylase / phosphopantothenate---cysteine ligase: BJI69_08485.
(4) Pantetheine 4'-phosphate <=> Dephospho-CoA. ATP + Pantetheine 4'-phosphate <=> Diphosphate + Dephospho-CoA (R03035, EC 2.7.7.3). Catalysed by pantetheine-phosphate adenylyltransferase: BJI69_02150.
(5) Dephospho-CoA <=> CoA. ATP + Dephospho-CoA <=> ADP + CoA (R00130, EC 2.7.1.24). Catalysed by dephospho-CoA kinase: BJI69_12955.

## Reaction sequence 33
(1) Pimeloyl-[acyl-carrier protein] <=> 8-Amino-7-oxononanoate. Pimeloyl-[acyl-carrier protein] + L-Alanine <=> 8-Amino-7-oxononanoate + Acyl-carrier protein + CO2 (R10124, EC 2.3.1.47). Catalysed by 8-amino-7-oxononanoate synthase: BJI69_08685, BJI69_19440.
(2) New starting compound: Pimeloyl-CoA <=> 8-Amino-7-oxononanoate. Pimeloyl-CoA + L-Alanine <=> 8-Amino-7-oxononanoate + CoA + CO2 (R03210, EC 2.3.1.47). Catalysed by 8-amino-7-oxononanoate synthase: BJI69_08685, BJI69_19440.
(3) 8-Amino-7-oxononanoate <=> 7,8-Diaminononanoate. S-Adenosyl-L-methionine + 8-Amino-7-oxononanoate <=> S-Adenosyl-4-methylthio-2-oxobutanoate + 7,8-Diaminononanoate (R03231, EC 2.6.1.62). Catalysed by adenosylmethionine---8-amino-7-oxononanoate aminotransferase: BJI69_02905.
(4) 7,8-Diaminononanoate <=> Dethiobiotin. ATP + 7,8-Diaminononanoate + CO2 <=> ADP + Orthophosphate + Dethiobiotin (R03182, EC 6.3.3.3). Catalysed by dethiobiotin synthetase: BJI69_09415.
(5) Dethiobiotin <=> Biotin. Dethiobiotin + Sulfur donor + 2 S-Adenosyl-L-methionine + 2 e- + 2 H+ <=> Biotin + 2 L-Methionine + 2 5'-Deoxyadenosine (R01078, EC 2.8.1.6). Catalysed by biotin synthase: BJI69_08690.

## Reaction sequence 34
(1) D-Galactonate <=> 2-Dehydro-3-deoxy-D-galactonate. D-Galactonate <=> 2-Dehydro-3-deoxy-D-galactonate + H2O (R03033, EC 4.2.1.6). Catalysed by galactonate dehydratase: BJI69_09255.
(2) 2-Dehydro-3-deoxy-D-galactonate <=> 2-Dehydro-3-deoxy-6-phospho-D-galactonate. ATP + 2-Dehydro-3-deoxy-D-galactonate <=> ADP + 2-Dehydro-3-deoxy-6-phospho-D-galactonate (R03387, EC 2.7.1.58). Catalysed by 2-dehydro-3-deoxygalactonokinase: BJI69_09290.
(3) 2-Dehydro-3-deoxy-6-phospho-D-galactonate <=> D-Glyceraldehyde 3-phosphate. 2-Dehydro-3-deoxy-6-phospho-D-galactonate <=> Pyruvate + D-Glyceraldehyde 3-phosphate (R01064, EC 4.1.2.21). Catalysed by 2-dehydro-3-deoxyphosphogalactonate aldolase: BJI69_09260.
(4) D-Glyceraldehyde 3-phosphate <=> 3-Phospho-D-glyceroyl phosphate. Reaction R01061 (BJI69_11195), as in step 6 of reaction sequence 9.
(5) 3-Phospho-D-glyceroyl phosphate <=> 3-Phospho-D-glycerate. Reaction R01512 (BJI69_11255), as in step 7 of reaction sequence 9.

## Reaction sequence 35
(1) IMP <=> N6-(1,2-Dicarboxyethyl)-AMP. GTP + IMP + L-Aspartate <=> GDP + Orthophosphate + N6-(1,2-Dicarboxyethyl)-AMP (R01135, EC 6.3.4.4). Catalysed by adenylosuccinate synthase: BJI69_00405.
(2) N6-(1,2-Dicarboxyethyl)-AMP <=> AMP. N6-(1,2-Dicarboxyethyl)-AMP <=> Fumarate + AMP (R01083, EC 4.3.2.2). Catalysed by adenylosuccinate lyase: BJI69_21135.
(3) AMP <=> ADP. ATP + AMP <=> 2 ADP (R00127, EC 2.7.4.3). Catalysed by adenylate kinase: BJI69_10030.
(4) ADP <=> ATP. ATP + NDP <=> ADP + Nucleoside triphosphate (R00331, EC 2.7.4.6). Catalysed by nucleoside-diphosphate kinase: BJI69_18785.

## Reaction sequence 36
(1) D-Ribulose 5-phosphate <=> D-Arabinose 5-phosphate. D-Arabinose 5-phosphate <=> D-Ribulose 5-phosphate (R01530, EC 5.3.1.13). Catalysed by arabinose-5-phosphate isomerase: BJI69_11640.
(2) D-Arabinose 5-phosphate <=> 3-Deoxy-D-manno-octulosonate 8-phosphate. 3-Deoxy-D-manno-octulosonate 8-phosphate + Orthophosphate <=> Phosphoenolpyruvate + D-Arabinose 5-phosphate + H2O (R03254, EC 2.5.1.55). Catalysed by 2-dehydro-3-deoxyphosphooctonate aldolase (KDO 8-P synthase): BJI69_00200.
(3) 3-Deoxy-D-manno-octulosonate 8-phosphate <=> 3-Deoxy-D-manno-octulosonate. 3-Deoxy-D-manno-octulosonate 8-phosphate + H2O <=> 3-Deoxy-D-manno-octulosonate + Orthophosphate (R03350, EC 3.1.3.45). Catalysed by 3-deoxy-D-manno-octulosonate 8-phosphate phosphatase (KDO 8-P phosphatase): BJI69_11635.
(4) 3-Deoxy-D-manno-octulosonate <=> CMP-3-deoxy-D-manno-octulosonate. CTP + 3-Deoxy-D-manno-octulosonate <=> Diphosphate + CMP-3-deoxy-D-manno-octulosonate (R03351, EC 2.7.7.38). Catalysed by 3-deoxy-manno-octulosonate cytidylyltransferase (CMP-KDO synthetase): BJI69_14100.

## Reaction sequence 37
(1) beta-D-Glucose 6-phosphate <=> D-Glucono-1,5-lactone 6-phosphate. Reaction R02736 (BJI69_07805, BJI69_11750, BJI69_18600), as in step 1 of reaction sequence 5.
(2) D-Glucono-1,5-lactone 6-phosphate <=> 6-Phospho-D-gluconate. Reaction R02035 (BJI69_07810), as in step 2 of reaction sequence 5.
(3) 6-Phospho-D-gluconate <=> 2-Dehydro-3-deoxy-6-phospho-D-gluconate. 6-Phospho-D-gluconate <=> 2-Dehydro-3-deoxy-6-phospho-D-gluconate + H2O (R02036, EC 4.2.1.12). Catalysed by phosphogluconate dehydratase: BJI69_07815.
(4) 2-Dehydro-3-deoxy-6-phospho-D-gluconate <=> D-Glyceraldehyde 3-phosphate + Pyruvate (R05605, EC 4.1.2.14). Catalysed by 2-dehydro-3-deoxyphosphogluconate aldolase / (4S)-4-hydroxy-2-oxoglutarate aldolase: BJI69_07820.

## Reaction sequence 38
(1) Glycine + Lipoylprotein <=> [Protein]-S8-aminomethyldihydrolipoyllysine + CO2 (R03425, EC 1.4.4.2). Catalysed by glycine cleavage system P protein (glycine dehydrogenase): BJI69_15035.
(2) [Protein]-S8-aminomethyldihydrolipoyllysine + Tetrahydrofolate <=> Dihydrolipoylprotein + 5,10-Methylenetetrahydrofolate + Ammonia (R04125, EC 2.1.2.10). Catalysed by glycine cleavage system T protein (aminomethyltransferase): gcvT (BJI69_11475).
(3) Dihydrolipoylprotein <=> Lipoylprotein. Dihydrolipoylprotein + NAD+ <=> Lipoylprotein + NADH + H+ (R03815, EC 1.8.1.4). Catalysed by dihydrolipoyl dehydrogenase: BJI69_10205, BJI69_21165.
(4) From the substrate of step 2: Glycine + Tetrahydrofolate <=> Ammonia + 5,10-Methylenetetrahydrofolate. Glycine + Tetrahydrofolate + NAD+ <=> 5,10-Methylenetetrahydrofolate + Ammonia + CO2 + NADH + H+ (R01221, EC 1.4.1.27). Catalysed by glycine cleavage system P protein (glycine dehydrogenase): BJI69_15035; dihydrolipoyl dehydrogenase: BJI69_10205, BJI69_21165; glycine cleavage system T protein (aminomethyltransferase): gcvT; glycine cleavage system H protein: BJI69_11485.

## Reaction sequence 39 (genes listed for only part of it)
(1) Acetyl-CoA <=> Malonyl-CoA. ATP + Acetyl-CoA + HCO3- <=> ADP + Orthophosphate + Malonyl-CoA (R00742, EC 6.4.1.2). Catalysed by acetyl-CoA carboxylase, biotin carboxylase subunit: BJI69_04545; acetyl-CoA carboxylase carboxyl transferase subunit alpha: BJI69_12615; acetyl-CoA carboxylase carboxyl transferase subunit beta: BJI69_15455; acetyl-CoA carboxylase biotin carboxyl carrier protein: BJI69_04540.
(2) Malonyl-CoA <=> Malonyl-[acyl-carrier protein]. Malonyl-CoA + Acyl-carrier protein <=> CoA + Malonyl-[acyl-carrier protein] (R01626, EC 2.3.1.39). Catalysed by [acyl-carrier-protein] S-malonyltransferase: BJI69_21455.
(3) From the substrate of step 1: Acetyl-CoA <=> Acetyl-[acyl-carrier protein]. Reaction R01624. No gene is listed for this step.
(4) Acetyl-[acyl-carrier protein] + Malonyl-[acyl-carrier protein] <=> Acetoacetyl-[acp]. Reaction R04355 (BJI69_01150, BJI69_01190, BJI69_05755, BJI69_01145, BJI69_17355, BJI69_21440), as in step 1 of reaction sequence 1.
- Alternative to steps 3-4: Acetyl-CoA + Malonyl-[acyl-carrier protein] <=> Acetoacetyl-[acp]. Acetyl-CoA + Malonyl-[acyl-carrier protein] <=> Acetoacetyl-[acp] + CoA + CO2 (R10707, EC 2.3.1.180). Catalysed by 3-oxoacyl-[acyl-carrier-protein] synthase III: BJI69_21460.

## Reaction sequence 40
(1) D-Glucose 1-phosphate <=> dTDP-glucose. dTTP + D-Glucose 1-phosphate <=> Diphosphate + dTDP-glucose (R02328, EC 2.7.7.24). Catalysed by glucose-1-phosphate thymidylyltransferase: BJI69_11310.
(2) dTDP-glucose <=> dTDP-4-oxo-6-deoxy-D-glucose. dTDP-glucose <=> dTDP-4-oxo-6-deoxy-D-glucose + H2O (R06513, EC 4.2.1.46). Catalysed by dTDP-glucose 4,6-dehydratase: BJI69_11315.
(3) dTDP-4-oxo-6-deoxy-D-glucose <=> dTDP-4-dehydro-beta-L-rhamnose (R06514, EC 5.1.3.13). Catalysed by dTDP-4-dehydrorhamnose 3,5-epimerase: BJI69_11305.
(4) dTDP-4-dehydro-beta-L-rhamnose <=> dTDP-L-rhamnose. dTDP-L-rhamnose + NADP+ <=> dTDP-4-dehydro-beta-L-rhamnose + NADPH + H+ (R02777, EC 1.1.1.133). Catalysed by dTDP-4-dehydrorhamnose reductase: BJI69_11300.

## Reaction sequence 41
(1) Octanoyl-[acp] <=> [Lipoyl-carrier protein E2]-N6-octanoyl-L-lysine. Octanoyl-[acp] + Lipoyl-carrier protein E2 <=> [Lipoyl-carrier protein E2]-N6-octanoyl-L-lysine + Acyl-carrier protein (R12427, EC 2.3.1.181). Catalysed by lipoyl(octanoyl) transferase: BJI69_10180.
(2) [Lipoyl-carrier protein E2]-N6-octanoyl-L-lysine <=> Enzyme N6-(dihydrolipoyl)lysine. [Lipoyl-carrier protein E2]-N6-octanoyl-L-lysine + [Fe-S] cluster scaffold protein carrying a [4Fe-4S]2+ cluster + 2 S-Adenosyl-L-methionine + 2 Reduced [2Fe-2S] ferredoxin + 8 H+ <=> Enzyme N6-(dihydrolipoyl)lysine + [Fe-S] cluster scaffold protein + 2 Hydrogen sulfide + 4 Fe2+ + 2 L-Methionine + 2 5'-Deoxyadenosine + 2 Oxidized [2Fe-2S] ferredoxin (R12423, EC 2.8.1.8). Catalysed by lipoyl synthase: BJI69_10185.
(3) From the substrate of step 1: Octanoyl-[acp] <=> [Glycine cleavage system H]-N6-octanoyl-L-lysine. Octanoyl-[acp] + Glycine cleavage system H <=> [Glycine cleavage system H]-N6-octanoyl-L-lysine + Acyl-carrier protein (R12428, EC 2.3.1.181). Catalysed by lipoyl(octanoyl) transferase: BJI69_10180.
(4) [Glycine cleavage system H]-N6-octanoyl-L-lysine <=> Dihydrolipoylprotein. [Glycine cleavage system H]-N6-octanoyl-L-lysine + [Fe-S] cluster scaffold protein carrying a [4Fe-4S]2+ cluster + 2 S-Adenosyl-L-methionine + 2 Reduced [2Fe-2S] ferredoxin + 8 H+ <=> Dihydrolipoylprotein + [Fe-S] cluster scaffold protein + 2 Hydrogen sulfide + 4 Fe2+ + 2 L-Methionine + 2 5'-Deoxyadenosine + 2 Oxidized [2Fe-2S] ferredoxin (R12424, EC 2.8.1.8). Catalysed by lipoyl synthase: BJI69_10185.

## Reaction sequence 42
(1) 1,6-Anhydro-N-acetyl-beta-muramate <=> N-Acetylmuramic acid 6-phosphate. ATP + 1,6-Anhydro-N-acetyl-beta-muramate + H2O <=> ADP + N-Acetylmuramic acid 6-phosphate (R12755, EC 2.7.1.170). Catalysed by anhydro-N-acetylmuramic acid kinase: BJI69_08530.
(2) N-Acetylmuramic acid 6-phosphate <=> N-Acetylmuramate. N-Acetylmuramic acid 6-phosphate + H2O <=> N-Acetylmuramate + Orthophosphate (R11785, EC 3.1.3.105). Catalysed by N-acetyl-D-muramate 6-phosphate phosphatase: BJI69_00745.
(3) N-Acetylmuramate <=> N-Acetylmuramic acid alpha-1-phosphate. N-Acetylmuramate + ATP <=> N-Acetylmuramic acid alpha-1-phosphate + ADP (R11024, EC 2.7.1.221). Catalysed by N-acetylmuramate 1-kinase: BJI69_02740.
(4) N-Acetylmuramic acid alpha-1-phosphate <=> UDP-N-acetylmuramate. N-Acetylmuramic acid alpha-1-phosphate + UTP <=> UDP-N-acetylmuramate + Diphosphate (R11025, EC 2.7.7.99). Catalysed by N-acetyl-alpha-D-muramate 1-phosphate uridylyltransferase: BJI69_02745.

## Reaction sequence 43
(1) Chorismate <=> Prephenate (R01715, EC 5.4.99.5). Catalysed by chorismate mutase / prephenate dehydratase: BJI69_14085.
(2) Prephenate <=> Phenylpyruvate. Prephenate <=> Phenylpyruvate + H2O + CO2 (R01373, EC 4.2.1.51). Catalysed by chorismate mutase / prephenate dehydratase: BJI69_14085.
(3) Phenylpyruvate <=> L-Phenylalanine. L-Phenylalanine + 2-Oxoglutarate <=> Phenylpyruvate + L-Glutamate (R00694, EC 2.6.1.1, 2.6.1.57, 2.6.1.9). Catalysed by aspartate aminotransferase: BJI69_15730; histidinol-phosphate aminotransferase: BJI69_13960, BJI69_14090; aromatic-amino-acid transaminase: BJI69_05545.

## Reaction sequence 44
(1) L-Glutamate <=> L-Glutamyl 5-phosphate. ATP + L-Glutamate <=> ADP + L-Glutamyl 5-phosphate (R00239, EC 2.7.2.11). Catalysed by glutamate 5-kinase: BJI69_00665.
(2) L-Glutamyl 5-phosphate <=> L-Glutamate 5-semialdehyde. L-Glutamate 5-semialdehyde + Orthophosphate + NADP+ <=> L-Glutamyl 5-phosphate + NADPH + H+ (R03313, EC 1.2.1.41). Catalysed by glutamate-5-semialdehyde dehydrogenase: BJI69_00660.
(3) L-Glutamate 5-semialdehyde <=> (S)-1-Pyrroline-5-carboxylate. L-Glutamate 5-semialdehyde <=> (S)-1-Pyrroline-5-carboxylate + H2O (R03314). Non-enzymatic.
(4) (S)-1-Pyrroline-5-carboxylate <=> L-Proline. L-Proline + NADP+ <=> (S)-1-Pyrroline-5-carboxylate + NADPH + H+ (R01251, EC 1.5.1.2). Catalysed by pyrroline-5-carboxylate reductase: BJI69_01820.

## Reaction sequence 45
(1) alpha-D-Glucose <=> alpha-D-Glucose 6-phosphate. Reaction R01786 (BJI69_05395, BJI69_07845), as in step 1 of reaction sequence 9.
(2) alpha-D-Glucose 6-phosphate <=> D-Glucose 1-phosphate. D-Glucose 1-phosphate <=> alpha-D-Glucose 6-phosphate (R00959, EC 5.4.2.2). Catalysed by phosphoglucomutase: BJI69_18620; phosphomannomutase / phosphoglucomutase: BJI69_08495, BJI69_11355.
(3) D-Glucose 1-phosphate <=> UDP-glucose. UTP + D-Glucose 1-phosphate <=> Diphosphate + UDP-glucose (R00289, EC 2.7.7.9). Catalysed by UTP--glucose-1-phosphate uridylyltransferase: BJI69_15660.

## Reaction sequence 46
(1) Phosphatidate <=> CDP-diacylglycerol. CTP + Phosphatidate <=> Diphosphate + CDP-diacylglycerol (R01799, EC 2.7.7.41). Catalysed by phosphatidate cytidylyltransferase: BJI69_02280.
(2) CDP-diacylglycerol <=> Phosphatidylserine. CDP-diacylglycerol + L-Serine <=> CMP + Phosphatidylserine (R01800, EC 2.7.8.8). Catalysed by CDP-diacylglycerol---serine O-phosphatidyltransferase: BJI69_01640, BJI69_04695.
(3) Phosphatidylserine <=> Phosphatidylethanolamine. Phosphatidylserine <=> Phosphatidylethanolamine + CO2 (R02055, EC 4.1.1.65). Catalysed by phosphatidylserine decarboxylase: BJI69_15315.

## Reaction sequence 47
(1) D-Fructose 6-phosphate <=> D-Mannose 6-phosphate. D-Mannose 6-phosphate <=> D-Fructose 6-phosphate (R00772, EC 5.3.1.8). Catalysed by mannose-1-phosphate guanylyltransferase / mannose-6-phosphate isomerase: BJI69_11365.
(2) D-Mannose 6-phosphate <=> D-Mannose 1-phosphate (R01818, EC 5.4.2.8). Catalysed by phosphomannomutase / phosphoglucomutase: BJI69_08495, BJI69_11355.
(3) D-Mannose 1-phosphate <=> GDP-mannose. GTP + D-Mannose 1-phosphate <=> Diphosphate + GDP-mannose (R00885, EC 2.7.7.13). Catalysed by mannose-1-phosphate guanylyltransferase / mannose-6-phosphate isomerase: BJI69_11365.

## Reaction sequence 48
(1) GDP-mannose <=> GDP-4-dehydro-6-deoxy-D-mannose. GDP-mannose <=> GDP-4-dehydro-6-deoxy-D-mannose + H2O (R00888, EC 4.2.1.47). Catalysed by GDPmannose 4,6-dehydratase: BJI69_11345.
(2) GDP-4-dehydro-6-deoxy-D-mannose <=> GDP-6-deoxy-D-talose. GDP-6-deoxy-D-talose + NAD+ <=> GDP-4-dehydro-6-deoxy-D-mannose + NADH + H+ (R03396, EC 1.1.1.135). Catalysed by GDP-6-deoxy-D-talose 4-dehydrogenase: BJI69_11350. Alternatively: GDP-6-deoxy-D-talose + NADP+ <=> GDP-4-dehydro-6-deoxy-D-mannose + NADPH + H+ (R03398, EC 1.1.1.135). Catalysed by GDP-6-deoxy-D-talose 4-dehydrogenase: BJI69_11350.

## Reaction sequence 49
(1) L-Serine + L-Homocysteine <=> L-Cystathionine. L-Serine + L-Homocysteine <=> L-Cystathionine + H2O (R01290, EC 4.2.1.22). Catalysed by cystathionine beta-synthase: BJI69_11285.
(2) L-Cystathionine <=> L-Cysteine. L-Cystathionine + H2O <=> L-Cysteine + Ammonia + 2-Oxobutanoate (R01001, EC 4.4.1.1). Catalysed by cystathionine gamma-lyase: BJI69_11320.

## Reaction sequence 50
(1) L-Glutamate <=> gamma-L-Glutamyl-L-cysteine. ATP + L-Glutamate + L-Cysteine <=> ADP + Orthophosphate + gamma-L-Glutamyl-L-cysteine (R00894, EC 6.3.2.2). Catalysed by glutamate---cysteine ligase: BJI69_05330.

Name of this pathway: Metabolic pathways - Luteibacter rhizovicinus DSM 16549
KEGG pathway lrz01100
